Bacteroides thetaiotaomicron VPI-5482 (mmundy42/cobrababel): Transport, extracellular
Organism: Bacteroides thetaiotaomicron
68 reactions and 33 genes.
The model file names no subsystems; reactions are grouped by the subsystem or pathway that their identifiers have in BiGG, VMH, KEGG or MetaCyc, so a group may be only a fragment of its pathway.

- Adenosine [extracellular] + proton [extracellular] <=> Adenosine [cytosol] + proton [cytosol]. adenosine transport CNT3, encoded by 6666666.58896.peg.4618.
- calcium(2+) [extracellular] + proton [cytosol] => calcium(2+) [cytosol] + proton [extracellular]. Calcium transport via proton antiport, irreversible, no gene assigned.
- ATP [cytosol] + Cob(I)alamin [extracellular] + Water [cytosol] => ADP [cytosol] + Cob(I)alamin [cytosol] + proton [cytosol] + hydrogenphosphate [cytosol]. Cob(1)alamin transport via ABC system (EC 3.6.3.33), encoded by 6666666.58896.peg.2256.
- carbon dioxide [extracellular] <=> carbon dioxide [cytosol]. CO2 transporter via diffusion, no gene assigned.
- Cytidine [extracellular] + proton [extracellular] <=> Cytidine [cytosol] + proton [cytosol]. cytidine transport in via proton symport, reversible, encoded by 6666666.58896.peg.4618.
- 2-deoxyadenosine [extracellular] + proton [extracellular] <=> 2-deoxyadenosine [cytosol] + proton [cytosol]. deoxyadenosine transport in via proton symport reversible, encoded by 6666666.58896.peg.4618.
- Deoxycytidine [extracellular] + proton [extracellular] <=> Deoxycytidine [cytosol] + proton [cytosol]. deoxycytidine transport in via proton symport reversible, encoded by 6666666.58896.peg.4618.
- Deoxyguanosine [extracellular] + proton [extracellular] => Deoxyguanosine [cytosol] + proton [cytosol]. deoxyguanosine transport in via proton symport, encoded by 6666666.58896.peg.4618.
- Deoxyinosine [extracellular] + proton [extracellular] => Deoxyinosine [cytosol] + proton [cytosol]. deoxyinosine transport in via proton symport, encoded by 6666666.58896.peg.4618.
- Deoxyuridine [extracellular] + proton [extracellular] => Deoxyuridine [cytosol] + proton [cytosol]. deoxyuridine transport in via proton symport, encoded by 6666666.58896.peg.4618.
- Glycylleucine + Water <=> Glycine + L-leucine in the cytosol. hydrolysis of Glycylleucine in the small intestine for cellular uptake (EC 3.4.11.2), encoded by 6666666.58896.peg.4314 or 6666666.58896.peg.1722 or 6666666.58896.peg.2894 or 6666666.58896.peg.672.
- Glycylproline + Water <=> Glycine + L-proline in the cytosol. hydrolysis of Prolylglycine in the small intestine for cellular uptake (EC 3.4.13.18), encoded by 6666666.58896.peg.4314 or 6666666.58896.peg.1722 or 6666666.58896.peg.2894 or 6666666.58896.peg.672.
- Sodium [extracellular] + L-proline [extracellular] <=> Sodium [cytosol] + L-proline [cytosol]. proline transporter, encoded by 6666666.58896.peg.198.
- Guanosine [extracellular] + proton [extracellular] <=> Guanosine [cytosol] + proton [cytosol]. guanosine transport in via proton symport reversible, encoded by 6666666.58896.peg.4618.
- Water [extracellular] <=> Water [cytosol]. H2O transport via diffusion, no gene assigned.
- Hydrogen sulfide [extracellular] <=> Hydrogen sulfide [cytosol]. h2s transport (diffusion), no gene assigned.
- ATP [cytosol] + Water [cytosol] + Hg2+ [cytosol] => ADP [cytosol] + proton [cytosol] + Hg2+ [extracellular] + hydrogenphosphate [cytosol]. Mercury (Hg+2) ABC transporter, encoded by 6666666.58896.peg.2690 or 6666666.58896.peg.1149.
- proton [extracellular] + (S)-lactate [extracellular] <=> proton [cytosol] + (S)-lactate [cytosol]. L-lactate reversible transport via proton symport, encoded by 6666666.58896.peg.1547.
- proton [extracellular] + Sodium [cytosol] <=> proton [cytosol] + Sodium [extracellular]. sodium proton antiporter (H:NA is 1:1), encoded by 6666666.58896.peg.3883 or 6666666.58896.peg.668 or 6666666.58896.peg.3883.
- O2 [extracellular] <=> O2 [cytosol]. o2 transport (diffusion) (EC 3.1.3.5), no gene assigned.
- ATP [cytosol] + Water [cytosol] + Lead [cytosol] => ADP [cytosol] + proton [cytosol] + Lead [extracellular] + hydrogenphosphate [cytosol]. Lead (Pb+2) ABC transporter, encoded by 6666666.58896.peg.2690 or 6666666.58896.peg.1149.
- proton [extracellular] + hydrogenphosphate [extracellular] <=> proton [cytosol] + hydrogenphosphate [cytosol]. PIt6b (EC 3.2.1.18), encoded by 6666666.58896.peg.4939 or 6666666.58896.peg.2164.
- proton [cytosol] + Diphosphate [cytosol] => proton [extracellular] + Diphosphate [extracellular]. Diphosphate export via proton symport, encoded by 6666666.58896.peg.4939 or 6666666.58896.peg.2164.
- proton [extracellular] + L-Rhamnose [extracellular] <=> proton [cytosol] + L-Rhamnose [cytosol]. L-rhamnose transport via proton symport, encoded by 6666666.58896.peg.4015 or 6666666.58896.peg.3151.
- proton [extracellular] + Thymidine [extracellular] <=> proton [cytosol] + Thymidine [cytosol]. thymidine transport in via proton symport reversible, encoded by 6666666.58896.peg.4618.
- proton [extracellular] + Uridine [extracellular] <=> proton [cytosol] + Uridine [cytosol]. uridine transport in via proton symport reversible, encoded by 6666666.58896.peg.4618.
- aldehydo-D-xylose [extracellular] <=> aldehydo-D-xylose [cytosol]. D-xylose reversible transport (EC 1.1.1.204), encoded by 6666666.58896.peg.476 or 6666666.58896.peg.840 or 6666666.58896.peg.457 or 6666666.58896.peg.3849.
- Chloride [extracellular] <=> Chloride [cytosol]. Major Facilitator(MFS) TCDB:2.A.1.14.6, encoded by 6666666.58896.peg.4201.
- Pyridoxine [extracellular] <=> Pyridoxine [cytosol]. pyridoxine transport via diffusion (EC 3.4.2.1), encoded by 6666666.58896.peg.4456.
- Pyridoxal [extracellular] <=> Pyridoxal [cytosol]. Pyridoxal transport (EC 3.4.2.1), encoded by 6666666.58896.peg.4456.
- Pyridoxamine [extracellular] <=> Pyridoxamine [cytosol]. pyridoxamine transport via diffusion (EC 4.2.3.12), encoded by 6666666.58896.peg.4456.
- N-acetyl-D-glucosamine [extracellular] + proton [extracellular] <=> N-acetyl-D-glucosamine [cytosol] + proton [cytosol]. acgam[c] transport via proton symport, no gene assigned.
- L-cysteinylglycine [extracellular] + 2 proton [extracellular] => L-cysteinylglycine [cytosol] + 2 proton [cytosol]. Cys-Gly transport in via proton symport, no gene assigned.
- 2-Oxobutanoate [extracellular] + proton [extracellular] <=> 2-Oxobutanoate [cytosol] + proton [cytosol]. 2-Oxobutanoate transport via proton symport, reversible, no gene assigned.
- L-argininium(1+) [extracellular] + proton [extracellular] <=> L-argininium(1+) [cytosol] + proton [cytosol]. L-arganine reversible transport via proton symport, no gene assigned.
- proton [cytosol] + Nicotinate [cytosol] <=> proton [extracellular] + Nicotinate [extracellular]. Nicotinic acid transport by proton symport reversible, no gene assigned.
- acetate [extracellular] <=> acetate [cytosol]. acetate transporter, no gene assigned.
- Formate [extracellular] <=> Formate [cytosol]. formate transport via diffusion, no gene assigned.
- proton [extracellular] + (R)-lactate [extracellular] <=> proton [cytosol] + (R)-lactate [cytosol]. D-lactate transport via proton symport, no gene assigned.
- proton [extracellular] + Succinate [extracellular] <=> proton [cytosol] + Succinate [cytosol]. succinate transport via proton symport, no gene assigned.
- proton [cytosol] + propionate [cytosol] <=> proton [extracellular] + propionate [extracellular]. Propionate transport via proton symport reversible, no gene assigned.
- proton [extracellular] + Isobutyrate, 2-Methylpropanoate [extracellular] <=> proton [cytosol] + Isobutyrate, 2-Methylpropanoate [cytosol]. Isobutyrate transport via proton symport, no gene assigned.
- proton [extracellular] + Isovalerate, 3-Methylbutanoate [extracellular] <=> proton [cytosol] + Isovalerate, 3-Methylbutanoate [cytosol]. Isovalerate transport via proton symport, no gene assigned.
- proton [extracellular] + Isocaproate [extracellular] <=> proton [cytosol] + Isocaproate [cytosol]. Isocaproate transport via proton symport, no gene assigned.
- proton [extracellular] + Indole [extracellular] <=> proton [cytosol] + Indole [cytosol]. Indole transport via proton symport, reversible, no gene assigned.
- N-acetyl-D-galactosamine [extracellular] + proton [extracellular] <=> N-acetyl-D-galactosamine [cytosol] + proton [cytosol]. N-acetylgalactosamine reversible transport via proton symport, no gene assigned.
- D-Fructose [extracellular] + proton [extracellular] <=> D-Fructose [cytosol] + proton [cytosol]. D-fructose transport in via proton symport reversible, no gene assigned.
- 2 L-fucose [extracellular] + proton [extracellular] <=> 2 L-fucose [cytosol] + proton [cytosol]. L-fucose transport via proton symport (2 per proton), no gene assigned.
- D-Glucosamine [extracellular] + proton [extracellular] <=> D-Glucosamine [cytosol] + proton [cytosol]. glucosamine transport (proton symport), no gene assigned.
- methanol [extracellular] <=> methanol [cytosol]. Methanol diffusion (EC 2.3.1.85), no gene assigned.
- ATP [cytosol] + Water [cytosol] + Chicory inulin, 30 monosaccharide units (29 fru, 1 glc) on average [extracellular] => ADP [cytosol] + proton [cytosol] + Chicory inulin, 30 monosaccharide units (29 fru, 1 glc) on average [cytosol] + hydrogenphosphate [cytosol]. Inulin import through ABC transport system, no gene assigned.
- ATP [cytosol] + Water [cytosol] + Levanbiose [extracellular] => ADP [cytosol] + proton [cytosol] + Levanbiose [cytosol] + hydrogenphosphate [cytosol]. levanbiose transport, no gene assigned.
- N-acetylneuraminate [extracellular] + ATP [cytosol] + Water [cytosol] => N-acetylneuraminate [cytosol] + ADP [cytosol] + proton [cytosol] + hydrogenphosphate [cytosol]. N-acetylneuraminic acid uptake via ABC transporter, no gene assigned.
- proton [extracellular] + Sucrose [extracellular] => proton [cytosol] + Sucrose [cytosol]. sucrose transport in via proton symport, no gene assigned.
- 3 Sodium [extracellular] + hydrogenphosphate [extracellular] => 3 Sodium [cytosol] + hydrogenphosphate [cytosol]. PIt7ir, encoded by 6666666.58896.peg.2705.
- ATP [cytosol] + Biotin [extracellular] + Water [cytosol] => ADP [cytosol] + Biotin [cytosol] + proton [cytosol] + hydrogenphosphate [cytosol]. Biotin transport via ABC system, no gene assigned.
- ATP [cytosol] + Water [cytosol] + Stachyose [extracellular] => ADP [cytosol] + proton [cytosol] + hydrogenphosphate [cytosol] + Stachyose [cytosol]. stachyose transport via ABC system (import), no gene assigned.
- ATP [cytosol] + N,N-diacetylchitobiose [extracellular] + Water [cytosol] => ADP [cytosol] + N,N-diacetylchitobiose [cytosol] + proton [cytosol] + hydrogenphosphate [cytosol]. Chitobiose transport via ABC system, no gene assigned.
- glycolaldehyde [extracellular] <=> glycolaldehyde [cytosol]. Glycoaldehydye reversible transport, no gene assigned.
- laurate [extracellular] <=> laurate [cytosol]. Fatty acid (dodecanoate) transport via facilitated irreversible diffusion, no gene assigned.
- tetradecanoate (n-C14:0) [extracellular] <=> tetradecanoate (n-C14:0) [cytosol]. tetradecanoate (transport), no gene assigned.
- Hexadecanoate (n-C16:0) [extracellular] <=> Hexadecanoate (n-C16:0) [cytosol]. fatty acid transport via diffusion, no gene assigned.
- octadecanoate (n-C18:0) [extracellular] <=> octadecanoate (n-C18:0) [cytosol]. fatty acid transport via diffusion, no gene assigned.
- ATP [cytosol] + Water [cytosol] + Ubiquinone-8 [extracellular] => ADP [cytosol] + proton [cytosol] + hydrogenphosphate [cytosol] + Ubiquinone-8 [cytosol]. Ubiquinone-8 uptake via ABC transporter, no gene assigned.
- Cadmium [cytosol] + proton [extracellular] + potassium [extracellular] <=> Cadmium [extracellular] + proton [cytosol] + potassium [cytosol]. cadmium transport out via antiport, reversible, encoded by 6666666.58896.peg.524.
- potassium [extracellular] <=> potassium [cytosol]. potassium transport via uniport reversible (facilitated diffusion), encoded by 6666666.58896.peg.4991 or 6666666.58896.peg.2555.
- proton [extracellular] + potassium [cytosol] => proton [cytosol] + potassium [extracellular]. potassium proton antiporter irreversible, encoded by 6666666.58896.peg.4366 or 6666666.58896.peg.4969 or 6666666.58896.peg.4367 or 6666666.58896.peg.4970.
- ATP [cytosol] + Water [cytosol] + potassium [extracellular] => ADP [cytosol] + proton [extracellular] + potassium [cytosol] + hydrogenphosphate [cytosol]. H+/K+ gastric/non-gastric P-ATPase and ABC ATPase (EC 3.6.3.10), encoded by 6666666.58896.peg.2592 or 6666666.58896.peg.2590 or 6666666.58896.peg.2591.

Genes: 6666666.58896.peg.4618, 6666666.58896.peg.2256, 6666666.58896.peg.524, 6666666.58896.peg.4314, 6666666.58896.peg.1722, 6666666.58896.peg.2894, 6666666.58896.peg.672, 6666666.58896.peg.2690, 6666666.58896.peg.1149, 6666666.58896.peg.2592, 6666666.58896.peg.2590, 6666666.58896.peg.2591, 6666666.58896.peg.4991, 6666666.58896.peg.2555, 6666666.58896.peg.1547, 6666666.58896.peg.3883, 6666666.58896.peg.668, 6666666.58896.peg.4939, 6666666.58896.peg.2164, 6666666.58896.peg.198, 6666666.58896.peg.4015, 6666666.58896.peg.3151, 6666666.58896.peg.476, 6666666.58896.peg.840, 6666666.58896.peg.457, 6666666.58896.peg.3849, 6666666.58896.peg.4201, 6666666.58896.peg.4456, 6666666.58896.peg.2705, 6666666.58896.peg.4366, 6666666.58896.peg.4969, 6666666.58896.peg.4367, 6666666.58896.peg.4970